One subsystem of S92_minglc_871_04-11-2021 (andreas-wagner-uzh/community-assembly-2022), a genome-scale metabolic model of an organism or community that the file does not name: 3 reactions.
The model file names no subsystems; reactions are grouped by the subsystem or pathway that their identifiers have in BiGG, VMH, KEGG or MetaCyc, so a group may be only a fragment of its pathway.

- H2O + CELB → 2 D-Glucose in the cytosol. 1,4-beta-D-Glucan glucohydrolase, no gene assigned.
- beta-D-Glucose 1-phosphate ⇌ beta-D-Glucose 6-phosphate in the cytosol. beta-D-Glucose 1-phosphate 1,6-phosphomutase, no gene assigned.
- H2O + Maltose → 2 ALPHA-D-GLUCOSE in the cytosol. alpha-D-Glucoside glucohydrolase, no gene assigned.

Subsystem: Starch and sucrose metabolism